A KEGG organism pathway
Organism: Exiguobacterium antarcticum (Prokaryotes > Bacteria > Bacilli > Exiguobacterium)
The steps and any description are KEGG's general ones. This genome's genes are matched to them by orthology.

Reactions
* Catechol => 2-Hydroxymuconate semialdehyde. Catechol + Oxygen <=> 2-Hydroxymuconate semialdehyde (R00816, EC 1.13.11.2). Catalysed by catechol 2,3-dioxygenase: Eab7_0265.
* 2-Hydroxymuconate <=> gamma-Oxalocrotonate (R03966, EC 5.3.2.6). Catalysed by 4-oxalocrotonate tautomerase: Eab7_0229.
* Acetaldehyde => Acetyl-CoA. Acetaldehyde + CoA + NAD+ <=> Acetyl-CoA + NADH + H+ (R00228, EC 1.2.1.10). Catalysed by acetaldehyde dehydrogenase / alcohol dehydrogenase: Eab7_1181.
* 4-Methylcatechol => 2-Hydroxy-5-methyl-cis,cis-muconic semialdehyde. 4-Methylcatechol + Oxygen <=> 2-Hydroxy-5-methyl-cis,cis-muconic semialdehyde (R05295, EC 1.13.11.2). Catalysed by catechol 2,3-dioxygenase: Eab7_0265.
* 2-Hydroxy-5-methyl-cis,cis-muconate <=> 2-Oxo-5-methyl-cis-muconate (R05389, EC 5.3.2.6). Catalysed by 4-oxalocrotonate tautomerase: Eab7_0229.
* 2-Oxo-2,3-dihydrofuran-5-acetate => 3-Oxoadipate. 2-Oxo-2,3-dihydrofuran-5-acetate + H2O <=> 3-Oxoadipate (R02991, EC 3.1.1.24). Catalysed by 3-oxoadipate enol-lactonase: Eab7_1876.
* 2-Carboxy-2,5-dihydro-5-oxofuran-2-acetate => 2-Oxo-2,3-dihydrofuran-5-acetate. 2-Carboxy-2,5-dihydro-5-oxofuran-2-acetate <=> 2-Oxo-2,3-dihydrofuran-5-acetate + CO2 (R03470, EC 4.1.1.44). Catalysed by 4-carboxymuconolactone decarboxylase: Eab7_2668.
* 2,3-Dihydroxytoluene => 2-Hydroxy-6-keto-2,4-heptadienoate. 2,3-Dihydroxytoluene + Oxygen <=> 2-Hydroxy-6-keto-2,4-heptadienoate (R04089, EC 1.13.11.2). Catalysed by catechol 2,3-dioxygenase: Eab7_0265.
* 3-Vinylcatechol => 2-Hydroxy-6-oxoocta-2,4,7-trienoate. 3-Vinylcatechol + Oxygen <=> 2-Hydroxy-6-oxoocta-2,4,7-trienoate (R05404, EC 1.13.11.2). Catalysed by catechol 2,3-dioxygenase: Eab7_0265.
* 1-Hydroxymethylnaphthalene => 1-Naphthaldehyde. 1-Hydroxymethylnaphthalene + NAD+ <=> 1-Naphthaldehyde + NADH + H+ (R06917, EC 1.1.1.1). Catalysed by S-(hydroxymethyl)glutathione dehydrogenase / alcohol dehydrogenase: Eab7_2052; acetaldehyde dehydrogenase / alcohol dehydrogenase: Eab7_1181.
* (2-Naphthyl)methanol => 2-Naphthaldehyde. (2-Naphthyl)methanol + NAD+ <=> 2-Naphthaldehyde + NADH + H+ (R06927, EC 1.1.1.1). Catalysed by S-(hydroxymethyl)glutathione dehydrogenase / alcohol dehydrogenase: Eab7_2052; acetaldehyde dehydrogenase / alcohol dehydrogenase: Eab7_1181.

Name of this pathway: Degradation of aromatic compounds - Exiguobacterium antarcticum
KEGG pathway ean01220
Class: Pathway map
